Phosphatidylcholine Biosynthesis PC(18:1(11Z)/22:5(4Z,7Z,10Z,13Z,16Z)) (SMP0086914, PW087933)

Organism: Rattus norvegicus
Category: Metabolite Pathway / Metabolic
Propagated by homology from PW015285

Steps
1. PS(18:1(11Z)/22:5(4Z,7Z,10Z,13Z,16Z)) => Carbon dioxide + PE(18:1(11Z)/22:5(4Z,7Z,10Z,13Z,16Z)); catalyst: Phosphatidylserine decarboxylase proenzyme, mitochondrial (Pisd)
2. Transport: PE(18:1(11Z)/22:5(4Z,7Z,10Z,13Z,16Z)) [Endoplasmic Reticulum Membrane] => PE(18:1(11Z)/22:5(4Z,7Z,10Z,13Z,16Z)) [Mitochondrial membrane]
3. Transport: PE(18:1(11Z)/22:5(4Z,7Z,10Z,13Z,16Z)) [Mitochondrial Inner Membrane] => PE(18:1(11Z)/22:5(4Z,7Z,10Z,13Z,16Z)) [Mitochondrial membrane]
4. PE(18:1(11Z)/22:5(4Z,7Z,10Z,13Z,16Z)) + S-Adenosylmethionine => S-Adenosylhomocysteine + PE-NMe(18:1(11Z)/22:5(4Z,7Z,10Z,13Z,16Z)); catalyst: Phosphatidylethanolamine N-methyltransferase (Pemt)
5. PE-NMe(18:1(11Z)/22:5(4Z,7Z,10Z,13Z,16Z)) + S-Adenosylmethionine => S-Adenosylhomocysteine + PE-NMe2(18:1(11Z)/22:5(4Z,7Z,10Z,13Z,16Z)); catalyst: Phosphatidylethanolamine N-methyltransferase (Pemt); EC 2.1.1.71
6. S-Adenosylmethionine + PE-NMe2(18:1(11Z)/22:5(4Z,7Z,10Z,13Z,16Z)) => S-Adenosylhomocysteine + PC(18:1(11Z)/22:5(4Z,7Z,10Z,13Z,16Z)); catalyst: Phosphatidylethanolamine N-methyltransferase (Pemt); EC 2.1.1.71
7. Transport: PC(18:1(11Z)/22:5(4Z,7Z,10Z,13Z,16Z)) [Endoplasmic Reticulum Membrane] => PC(18:1(11Z)/22:5(4Z,7Z,10Z,13Z,16Z)) [Mitochondrial membrane]
8. Ethanolamine + Adenosine triphosphate => Adenosine diphosphate + Hydrogen Ion + O-Phosphoethanolamine; catalyst: Choline/ethanolamine kinase (Chka); EC 2.7.1.82
9. Cytidine triphosphate + O-Phosphoethanolamine => CDP-Ethanolamine + Pyrophosphate; catalyst: Ethanolamine-phosphate cytidylyltransferase (Pcyt2); EC 2.7.7.14
10. CDP-Ethanolamine + DG(18:1(11Z)/22:5(4Z,7Z,10Z,13Z,16Z)/0:0) => Cytidine monophosphate + PE(18:1(11Z)/22:5(4Z,7Z,10Z,13Z,16Z)); catalyst: Cholinephosphotransferase 1 (Chpt1)
11. Choline + Adenosine triphosphate => Adenosine diphosphate + Phosphorylcholine; catalyst: Choline/ethanolamine kinase (Chka)
12. Cytidine triphosphate + Phosphorylcholine => CDP-Choline + Pyrophosphate; catalyst: Choline-phosphate cytidylyltransferase (Pcyt1a); EC 2.7.7.15
13. DG(18:1(11Z)/22:5(4Z,7Z,10Z,13Z,16Z)/0:0) + CDP-Choline => Cytidine monophosphate + PC(18:1(11Z)/22:5(4Z,7Z,10Z,13Z,16Z)) + Hydrogen Ion; catalyst: Cholinephosphotransferase 1 (Chpt1)

Proteins
Phosphatidylethanolamine N-methyltransferase (Pemt, Q08388); Phosphatidylserine decarboxylase proenzyme, mitochondrial (Pisd, D3ZAW2); Choline-phosphate cytidylyltransferase A (Pcyt1a, P19836); Ethanolamine-phosphate cytidylyltransferase (Pcyt2, O88637); Choline kinase alpha (Chka, Q01134); Cholinephosphotransferase 1 (Chpt1, Q66H21)

Metabolites
Adenosine diphosphate; Adenosine triphosphate; CDP-Choline; CDP-Ethanolamine; Carbon dioxide; Choline; Cytidine monophosphate; Cytidine triphosphate; DG(18:1(11Z)/22:5(4Z,7Z,10Z,13Z,16Z)/0:0); Ethanolamine; Hydrogen Ion; O-Phosphoethanolamine; PC(18:1(11Z)/22:5(4Z,7Z,10Z,13Z,16Z)); PE(18:1(11Z)/22:5(4Z,7Z,10Z,13Z,16Z)); PE-NMe(18:1(11Z)/22:5(4Z,7Z,10Z,13Z,16Z)); PE-NMe2(18:1(11Z)/22:5(4Z,7Z,10Z,13Z,16Z)); PS(18:1(11Z)/22:5(4Z,7Z,10Z,13Z,16Z)); Phosphorylcholine; Pyrophosphate; S-Adenosylhomocysteine; S-Adenosylmethionine

Description
Phosphatidylcholines (PC) are a class of phospholipids that incorporate a phosphocholine headgroup into a diacylglycerol backbone. They are the most abundant phospholipid in eukaryotic cell membranes and has both structural and signalling roles. In eukaryotes, there exist two phosphatidylcholine biosynthesis pathways: the Kennedy pathway and the methylation pathway. The Kennedy pathway begins with the direct phosphorylation of free choline into phosphocholine followed by conversion into CDP-choline and subsequently phosphatidylcholine. It is the major synthesis route in animals. The methylation pathway involves the 3 successive methylations of phosphatidylethanolamine to form phosphatidylcholine. The first reaction of the Kennedy pathway involves the cytosol-localized enzyme choline/ethanolamine kinase catalyzing the conversion of choline into phosphocholine. Second, choline-phosphate cytidylyltransferase, localized to the endoplasmic reticulum membrane, catalyzes the conversion of phosphocholine to CDP-choline. Last, choline/ethanolaminephosphotransferase catalyzes phosphatidylcholine biosynthesis from CDP-choline. It requires either magnesium or manganese ions as cofactors. A parallel Kennedy pathway forms phosphatidylethanolamine from ethanolamine - the only difference being a different enzyme, ethanolamine-phosphate cytidylyltransferase, catalyzing the second step. Phosphatidylethanolamine is also synthesized from phosphatidylserine in the mitochondrial membrane by phosphatidylserine decarboxylase. Phosphatidylethanolamine funnels into the methylation pathway in which phosphatidylethanolamine N-methyltransferase (PEMT) then catalyzes three sequential N-methylation steps to convert phosphatidylethanolamine to phosphatidylcholine. PEMT uses S-adenosyl-L-methionine as a methyl donor.

References
PMID 10493918, PMID 15489334, PMID 22673903, PMID 2166941, PMID 8381041